Organism: Rattus norvegicus
Category: Metabolic
Propagated by homology from PW023528

Summary
A triglyceride (TG, triacylglycerol, TAG, or triacylglyceride) is an ester derived from glycerol and three fatty acids. Triglycerides are the main constituents of body fat in humans and other animals, as well as vegetable fat. They are also present in the blood to enable the bidirectional transference of adipose fat and blood glucose from the liver, and are a major component of human skin oils (Wikipedia). De novo biosynthesis of triglycerides is also known as the phosphatidic acid pathway, and it is mainly associated with the liver and adipose tissue. All membrane-localized enzymes are coloured dark green in the image. First, dihydroxyacetone phosphate (or glycerone phosphate) from glycolysis is used by the cytosolic enzyme glycerol-3-phosphate dehydrogenase [NAD(+)] to synthesize sn-glycerol 3-phosphate. Second, the mitochondrial outer membrane enzyme glycerol-3-phosphate acyltransferase esterifies an acyl-group to the sn-1 position of sn-glycerol 3-phosphate to form 1-acyl-sn-glycerol 3-phosphate (lysophosphatidic acid or LPA). The next three steps are localized to the endoplasmic reticulum membrane. The enzyme 1-acyl-sn-glycerol-3-phosphate acyltransferase converts LPA into phosphatidic acid (1,2-diacyl-sn-glycerol 3-phosphate) by esterifying an acyl-group to the sn-2 position of the glycerol backbone. Next, magnesium-dependent phosphatidate phosphatase catalyzes the conversion of phosphatidic acid into diacylglycerol. Last, the enzyme diacylglycerol O-acyltransferase synthesizes triacylglycerol from diacylglycerol and a fatty acyl-CoA.

Steps
1. NADH + Dihydroxyacetone phosphate + Hydrogen Ion => NAD + Glycerol 3-phosphate; catalysed by Glycerol-3-phosphate dehydrogenase [NAD(+)], cytoplasmic (Gpd1l)
2. Gondoyl-CoA + Glycerol 3-phosphate => Coenzyme A + LPA(20:1(11Z)/0:0); catalysed by Glycerol-3-phosphate acyltransferase 2, mitochondrial (Gpat2)
3. Transport: LPA(20:1(11Z)/0:0) [Mitochondrial Outer Membrane] => LPA(20:1(11Z)/0:0) [Endoplasmic Reticulum Membrane]
4. LPA(20:1(11Z)/0:0) + Docosanoyl-CoA => Coenzyme A + PA(20:1(11Z)/22:0); catalysed by 1-acylglycerol-3-phosphate O-acyltransferase 1
5. Water + PA(20:1(11Z)/22:0) => DG(20:1(11Z)/22:0/0:0) + Phosphate; catalysed by Lipin 2
6. DG(20:1(11Z)/22:0/0:0) + Adrenoyl-CoA => Coenzyme A + TG(20:1(11Z)/22:0/22:4(7Z,10Z,13Z,16Z)); catalysed by Diacylglycerol O-acyltransferase (Dgat1)

Linked pathways
Glycolysis via Dihydroxyacetone phosphate

Proteins
Glycerol-3-phosphate dehydrogenase [NAD(+)] (Gpd1l, D3ZAP9); Glycerol-3-phosphate acyltransferase 2, mitochondrial (Gpat2, D3ZI76); 1-acylglycerol-3-phosphate O-acyltransferase 1; Lipin 2; Diacylglycerol O-acyltransferase 1 (Dgat1, Q9ERM3)

Metabolites
Adrenoyl-CoA; Coenzyme A; DG(20:1(11Z)/22:0/0:0); Dihydroxyacetone phosphate; Docosanoyl-CoA; Glycerol 3-phosphate; Gondoyl-CoA; Hydrogen Ion; LPA(20:1(11Z)/0:0); NAD; NADH; PA(20:1(11Z)/22:0); Phosphate; TG(20:1(11Z)/22:0/22:4(7Z,10Z,13Z,16Z)); Water

Pathway: De Novo Triacylglycerol Biosynthesis TG(20:1(11Z)/22:0/22:4(7Z,10Z,13Z,16Z)) (SMP0091703, PW092724)